Biosynthesis of secondary metabolites - Methanosarcina sp. MTP4 (part 2 of 2)
KEGG pathway metm01110
Organism: Methanosarcina sp. MTP4 (Prokaryotes > Archaea > Methanobacteriota > Methanosarcina)
Projected from a reference pathway through KEGG orthologs, so not all of it need apply to this organism.

## Further reactions
- Malonyl-CoA <=> Dodecanoyl-[acyl-carrier protein]. Malonyl-CoA + Acetyl-CoA <=> Dodecanoyl-[acyl-carrier protein] (R11671). Catalysed by 3-oxoacyl-[acyl-carrier protein] reductase: MSMTP_0763, MSMTP_1736, MSMTP_1737.
- L-Aspartate <=> Oxaloacetate. L-Aspartate + 2-Oxoglutarate <=> Oxaloacetate + L-Glutamate (R00355, EC 2.6.1.1). Catalysed by aspartate aminotransferase: MSMTP_1090, MSMTP_2179.
- Glycerone phosphate <=> sn-Glycerol 1-phosphate. sn-Glycerol 1-phosphate + NAD+ <=> Glycerone phosphate + NADH + H+ (R05679, EC 1.1.1.261). Catalysed by glycerol-1-phosphate dehydrogenase [NAD(P)+]: MSMTP_0906.
- sn-Glycerol 1-phosphate <=> 3-(O-Geranylgeranyl)-sn-glycerol 1-phosphate. Geranylgeranyl diphosphate + sn-Glycerol 1-phosphate <=> Diphosphate + 3-(O-Geranylgeranyl)-sn-glycerol 1-phosphate (R04158, EC 2.5.1.41). Catalysed by phosphoglycerol geranylgeranyltransferase: MSMTP_0421.
- 3-(O-Geranylgeranyl)-sn-glycerol 1-phosphate <=> 2,3-Bis-(O-geranylgeranyl)-sn-glycerol 1-phosphate. Geranylgeranyl diphosphate + 3-(O-Geranylgeranyl)-sn-glycerol 1-phosphate <=> Diphosphate + 2,3-Bis-(O-geranylgeranyl)-sn-glycerol 1-phosphate (R04520, EC 2.5.1.42). Catalysed by geranylgeranylglycerol-phosphate geranylgeranyltransferase: MSMTP_2076, MSMTP_2127, MSMTP_2525.
- 2,3-Bis-(O-geranylgeranyl)-sn-glycerol 1-phosphate <=> CDP-2,3-bis-(O-geranylgeranyl)-sn-glycerol. CTP + 2,3-Bis-(O-geranylgeranyl)-sn-glycerol 1-phosphate <=> Diphosphate + CDP-2,3-bis-(O-geranylgeranyl)-sn-glycerol (R08966, EC 2.7.7.67). Catalysed by CDP-2,3-bis-(O-geranylgeranyl)-sn-glycerol synthase: MSMTP_1153.
- CDP-2,3-bis-(O-geranylgeranyl)-sn-glycerol <=> 2,3-Bis-(O-geranylgeranyl)-sn-glycero-1-phospho-L-serine. CDP-2,3-bis-(O-geranylgeranyl)-sn-glycerol + L-Serine <=> CMP + 2,3-Bis-(O-geranylgeranyl)-sn-glycero-1-phospho-L-serine (R10255, EC 2.7.8.38). Catalysed by archaetidylserine synthase: MSMTP_1929, MSMTP_3154.
- 2,3-Bis-(O-geranylgeranyl)-sn-glycerol 1-phosphate <=> 2,3-Bis-(O-phytanyl)-sn-glycerol 1-phosphate. 2,3-Bis-(O-phytanyl)-sn-glycerol 1-phosphate + 8 NAD+ <=> 2,3-Bis-(O-geranylgeranyl)-sn-glycerol 1-phosphate + 8 NADH + 8 H+ (R10325, EC 1.3.1.101). Catalysed by digeranylgeranylglycerophospholipid reductase: MSMTP_0646, MSMTP_0954, MSMTP_1509.
- 2,3-Bis-(O-geranylgeranyl)-sn-glycerol 1-phosphate <=> 2,3-Bis-(O-phytanyl)-sn-glycerol 1-phosphate. 2,3-Bis-(O-phytanyl)-sn-glycerol 1-phosphate + 8 NADP+ <=> 2,3-Bis-(O-geranylgeranyl)-sn-glycerol 1-phosphate + 8 NADPH + 8 H+ (R10326, EC 1.3.1.101). Catalysed by digeranylgeranylglycerophospholipid reductase: MSMTP_0646, MSMTP_0954, MSMTP_1509.
- 2,3-Bis-(O-geranylgeranyl)-sn-glycerol 1-phosphate <=> 2,3-Bis-(O-phytanyl)-sn-glycerol 1-phosphate. 2,3-Bis-(O-phytanyl)-sn-glycerol 1-phosphate + Acceptor <=> 2,3-Bis-(O-geranylgeranyl)-sn-glycerol 1-phosphate + Reduced acceptor (R10331, EC 1.3.7.11). Catalysed by digeranylgeranylglycerophospholipid reductase: MSMTP_0646, MSMTP_0954, MSMTP_1509.
- Glycerone phosphate <=> sn-Glycerol 1-phosphate. sn-Glycerol 1-phosphate + NADP+ <=> Glycerone phosphate + NADPH + H+ (R05680, EC 1.1.1.261). Catalysed by glycerol-1-phosphate dehydrogenase [NAD(P)+]: MSMTP_0906.
- Pyruvate <=> Phosphoenolpyruvate. ATP + Pyruvate + H2O <=> AMP + Phosphoenolpyruvate + Orthophosphate (R00199, EC 2.7.9.2). Catalysed by pyruvate, water dikinase: MSMTP_1307.
- Pyruvate <=> Phosphoenolpyruvate. ATP + Pyruvate <=> ADP + Phosphoenolpyruvate (R00200, EC 2.7.1.40). Catalysed by pyruvate kinase: MSMTP_0657.
- Pyruvate <=> Acetyl-CoA. 2 Reduced ferredoxin + Acetyl-CoA + CO2 + 2 H+ <=> 2 Oxidized ferredoxin + Pyruvate + CoA (R01196, EC 1.2.7.1, 1.2.7.11). Catalysed by pyruvate ferredoxin oxidoreductase alpha subunit: MSMTP_3219; pyruvate ferredoxin oxidoreductase beta subunit: MSMTP_3220; pyruvate ferredoxin oxidoreductase delta subunit: MSMTP_3218; pyruvate ferredoxin oxidoreductase gamma subunit: MSMTP_3217; 2-oxoglutarate/2-oxoacid ferredoxin oxidoreductase subunit alpha: MSMTP_2270; 2-oxoglutarate/2-oxoacid ferredoxin oxidoreductase subunit beta: MSMTP_2271.
- 4-Coumarate <=> 4-Hydroxystyrene. 4-Coumarate <=> 4-Hydroxystyrene + CO2 (R02952, EC 4.1.1.102). Catalysed by flavin prenyltransferase: MSMTP_2715.
- Sinapyl alcohol <=> Syringyl lignin (R03919, EC 1.11.1.21). Catalysed by catalase-peroxidase: MSMTP_1634.
- L-Tyrosine <=> 3-(4-Hydroxyphenyl)pyruvate. L-Tyrosine + 2-Oxoglutarate <=> 3-(4-Hydroxyphenyl)pyruvate + L-Glutamate (R00734, EC 2.6.1.1, 2.6.1.9). Catalysed by aspartate aminotransferase: MSMTP_1090, MSMTP_2179; histidinol-phosphate aminotransferase: MSMTP_3152.
- L-Tyrosine <=> Tyramine. L-Tyrosine <=> Tyramine + CO2 (R00736, EC 4.1.1.25). Catalysed by tyrosine decarboxylase / aspartate 1-decarboxylase: MSMTP_3249.
- Coniferyl alcohol <=> Guaiacyl lignin (R02596, EC 1.11.1.21). Catalysed by catalase-peroxidase: MSMTP_1634.
- 4-Coumaryl alcohol <=> p-Hydroxyphenyl lignin (R04007, EC 1.11.1.21). Catalysed by catalase-peroxidase: MSMTP_1634.
- Geranylgeranyl diphosphate <=> all-trans-Pentaprenyl diphosphate. Geranylgeranyl diphosphate + Isopentenyl diphosphate <=> all-trans-Pentaprenyl diphosphate + Diphosphate (R07475, EC 2.5.1.81). Catalysed by geranylfarnesyl diphosphate synthase: MSMTP_0557.
- Menaquinone <=> Menaquinol. Menaquinone + H+ + NADH <=> Menaquinol + NAD+ (R02964, EC 1.6.5.2). Catalysed by NAD(P)H dehydrogenase (quinone): MSMTP_2987; NAD(P)H dehydrogenase (quinone): MSMTP_0849.
- Phylloquinol <=> Phylloquinone. Phylloquinone + NADH + H+ <=> Phylloquinol + NAD+ (R03816, EC 1.6.5.2). Catalysed by NAD(P)H dehydrogenase (quinone): MSMTP_2987; NAD(P)H dehydrogenase (quinone): MSMTP_0849.
- (S)-2-Acetolactate <=> (R)-Acetoin. (S)-2-Acetolactate <=> (R)-Acetoin + CO2 (R02948, EC 4.1.1.5). Catalysed by acetolactate decarboxylase: MSMTP_0735.
- 2-Oxoglutarate <=> (R)-2-Hydroxybutane-1,2,4-tricarboxylate. Acetyl-CoA + H2O + 2-Oxoglutarate <=> (R)-2-Hydroxybutane-1,2,4-tricarboxylate + CoA (R00271, EC 2.3.3.14). Catalysed by methanogen homocitrate synthase: MSMTP_1363.
- (R)-2-Hydroxybutane-1,2,4-tricarboxylate <=> (Z)-But-1-ene-1,2,4-tricarboxylate. (R)-2-Hydroxybutane-1,2,4-tricarboxylate <=> (Z)-But-1-ene-1,2,4-tricarboxylate + H2O (R03444, EC 4.2.1.114). Catalysed by methanogen homoaconitase large subunit: MSMTP_2281; methanogen homoaconitase small subunit: MSMTP_0731.
- 2-Oxoglutarate <=> Succinyl-CoA. 2 Reduced ferredoxin + Succinyl-CoA + CO2 + 2 H+ <=> 2 Oxidized ferredoxin + 2-Oxoglutarate + CoA (R01197, EC 1.2.7.11, 1.2.7.3). Catalysed by 2-oxoglutarate/2-oxoacid ferredoxin oxidoreductase subunit alpha: MSMTP_2270; 2-oxoglutarate/2-oxoacid ferredoxin oxidoreductase subunit beta: MSMTP_2271.
- L-Glutamate <=> 2-Oxoglutarate. 2 L-Glutamate + NADP+ <=> L-Glutamine + 2-Oxoglutarate + NADPH + H+ (R00114, EC 1.4.1.13). Catalysed by glutamate synthase (NADPH) small chain: MSMTP_0713.
- L-Glutamate <=> L-Glutamyl 5-phosphate. ATP + L-Glutamate <=> ADP + L-Glutamyl 5-phosphate (R00239, EC 2.7.2.11). Catalysed by glutamate 5-kinase: MSMTP_0534.
- L-Glutamate <=> N-Acetyl-L-glutamate. Acetyl-CoA + L-Glutamate <=> CoA + N-Acetyl-L-glutamate (R00259, EC 2.3.1.1). Catalysed by amino-acid N-acetyltransferase: MSMTP_0298, MSMTP_3052; glutamate N-acetyltransferase / amino-acid N-acetyltransferase: MSMTP_2387.
- N-Acetyl-L-glutamate <=> N-Acetyl-L-glutamate 5-phosphate. ATP + N-Acetyl-L-glutamate <=> ADP + N-Acetyl-L-glutamate 5-phosphate (R02649, EC 2.7.2.8). Catalysed by acetylglutamate kinase: MSMTP_0125.
- Uroporphyrinogen I <=> Coproporphyrinogen I. Uroporphyrinogen I <=> Coproporphyrinogen I + 4 CO2 (R04972, EC 4.1.1.37). Catalysed by uroporphyrinogen decarboxylase: MSMTP_1908, MSMTP_1910, MSMTP_3050.
- 3-Phospho-D-glycerate <=> 3-Phospho-D-glyceroyl phosphate. ATP + 3-Phospho-D-glycerate <=> ADP + 3-Phospho-D-glyceroyl phosphate (R01512, EC 2.7.2.3). Catalysed by phosphoglycerate kinase: MSMTP_2399.
- 3-Phospho-D-glycerate <=> 3-Phosphonooxypyruvate. 3-Phospho-D-glycerate + NAD+ <=> 3-Phosphonooxypyruvate + NADH + H+ (R01513, EC 1.1.1.95). Catalysed by D-3-phosphoglycerate dehydrogenase / 2-oxoglutarate reductase: MSMTP_2874.
- L-Serine <=> O-Phospho-L-serine. O-Phospho-L-serine + H2O <=> L-Serine + Orthophosphate (R00582, EC 3.1.3.3). Catalysed by phosphoserine phosphatase: MSMTP_0226.
- 2-(2'-Methylthio)ethylmalic acid <=> 3-(2'-Methylthio)ethylmalic acid (R08620, EC 4.2.1.170). Catalysed by 3-isopropylmalate/(R)-2-methylmalate dehydratase large subunit: MSMTP_1118, MSMTP_2185.
- 2-Oxo-5-methylthiopentanoic acid <=> Homomethionine. 2-Oxo-5-methylthiopentanoic acid + L-Amino acid <=> Homomethionine + 2-Oxo acid (R08622, EC 2.6.1.-). Catalysed by branched-chain amino acid aminotransferase: MSMTP_0288.
- L-Homocysteine <=> L-Methionine. 5-Methyltetrahydropteroyltri-L-glutamate + L-Homocysteine <=> Tetrahydropteroyltri-L-glutamate + L-Methionine (R04405, EC 2.1.1.14). Catalysed by 5-methyltetrahydropteroyltriglutamate--homocysteine methyltransferase: MSMTP_3204, MSMTP_3205.
- 2-Phospho-D-glycerate <=> Phosphoenolpyruvate. 2-Phospho-D-glycerate <=> Phosphoenolpyruvate + H2O (R00658, EC 4.2.1.11). Catalysed by enolase 1/2/3: MSMTP_1552.
- 2-Phospho-D-glycerate <=> 3-Phospho-D-glycerate (R01518, EC 5.4.2.11, 5.4.2.12). Catalysed by 2,3-bisphosphoglycerate-dependent phosphoglycerate mutase: MSMTP_1900; 2,3-bisphosphoglycerate-independent phosphoglycerate mutase: MSMTP_0458; 2,3-bisphosphoglycerate-independent phosphoglycerate mutase: MSMTP_3139.
- Ammonia <=> L-Glutamine. L-Glutamine + H2O <=> L-Glutamate + Ammonia (R00256, EC 3.5.1.2, 6.3.5.5). Catalysed by carbamoyl-phosphate synthase large subunit: MSMTP_1433; carbamoyl-phosphate synthase small subunit: MSMTP_1434; phosphoribosylformylglycinamidine synthase subunit PurQ / glutaminase: MSMTP_1389.
- L-Proline <=> (S)-1-Pyrroline-5-carboxylate. L-Proline + NAD+ <=> (S)-1-Pyrroline-5-carboxylate + NADH + H+ (R01248, EC 1.5.1.2). Catalysed by pyrroline-5-carboxylate reductase: MSMTP_0535.
- L-Proline <=> (S)-1-Pyrroline-5-carboxylate. L-Proline + NADP+ <=> (S)-1-Pyrroline-5-carboxylate + NADPH + H+ (R01251, EC 1.5.1.2). Catalysed by pyrroline-5-carboxylate reductase: MSMTP_0535.
- ADP <=> ATP. ATP + H2O <=> ADP + Orthophosphate (R00086, EC 3.6.1.15). Catalysed by nucleoside-triphosphatase: MSMTP_1291.
- Phosphatidylserine <=> Phosphatidylethanolamine. Phosphatidylserine <=> Phosphatidylethanolamine + CO2 (R02055, EC 4.1.1.65). Catalysed by phosphatidylserine decarboxylase: MSMTP_3155.
- ADP <=> ATP. ATP + NDP <=> ADP + Nucleoside triphosphate (R00331, EC 2.7.4.6). Catalysed by nucleoside-diphosphate kinase: MSMTP_0995.
- L-Glutamate 5-semialdehyde <=> L-Glutamyl 5-phosphate. L-Glutamate 5-semialdehyde + Orthophosphate + NADP+ <=> L-Glutamyl 5-phosphate + NADPH + H+ (R03313, EC 1.2.1.41). Catalysed by glutamate-5-semialdehyde dehydrogenase: MSMTP_0533.
- N-Acetyl-L-glutamate 5-semialdehyde <=> N-Acetyl-L-glutamate 5-phosphate. N-Acetyl-L-glutamate 5-semialdehyde + Orthophosphate + NADP+ <=> N-Acetyl-L-glutamate 5-phosphate + NADPH + H+ (R03443, EC 1.2.1.38). Catalysed by N-acetyl-gamma-glutamyl-phosphate reductase: MSMTP_2389.
- L-Ornithine <=> Putrescine. L-Ornithine <=> Putrescine + CO2 (R00670, EC 4.1.1.17). Catalysed by ornithine decarboxylase: MSMTP_1858.
- D-Fructose 1,6-bisphosphate <=> Glycerone phosphate + D-Glyceraldehyde 3-phosphate (R01068, EC 4.1.2.13). Catalysed by fructose-bisphosphate aldolase / 6-deoxy-5-ketofructose 1-phosphate synthase: MSMTP_0658; fructose-bisphosphate aldolase / 2-amino-3,7-dideoxy-D-threo-hept-6-ulosonate synthase: MSMTP_0060, MSMTP_2943.
- D-Glyceraldehyde 3-phosphate <=> Glycerone phosphate (R01015, EC 5.3.1.1). Catalysed by triosephosphate isomerase (TIM): MSMTP_0041.
- D-Glyceraldehyde 3-phosphate <=> 3-Phospho-D-glyceroyl phosphate. D-Glyceraldehyde 3-phosphate + Orthophosphate + NAD+ <=> 3-Phospho-D-glyceroyl phosphate + NADH + H+ (R01061, EC 1.2.1.59). Catalysed by glyceraldehyde-3-phosphate dehydrogenase (NAD(P)+) (phosphorylating): MSMTP_1360.
- D-Glyceraldehyde 3-phosphate <=> 3-Phospho-D-glyceroyl phosphate. D-Glyceraldehyde 3-phosphate + Orthophosphate + NADP+ <=> 3-Phospho-D-glyceroyl phosphate + NADPH + H+ (R01063, EC 1.2.1.59). Catalysed by glyceraldehyde-3-phosphate dehydrogenase (NAD(P)+) (phosphorylating): MSMTP_1360.
- D-Ribose 5-phosphate <=> 5-Phospho-alpha-D-ribose 1-diphosphate. ATP + D-Ribose 5-phosphate <=> AMP + 5-Phospho-alpha-D-ribose 1-diphosphate (R01049, EC 2.7.6.1). Catalysed by ribose-phosphate pyrophosphokinase: MSMTP_0873.
- D-Ribose 5-phosphate <=> D-Ribulose 5-phosphate (R01056, EC 5.3.1.6). Catalysed by ribose 5-phosphate isomerase A: MSMTP_1256.
- D-Fructose 6-phosphate <=> D-Fructose 1,6-bisphosphate. D-Fructose 1,6-bisphosphate + H2O <=> D-Fructose 6-phosphate + Orthophosphate (R00762, EC 3.1.3.11). Catalysed by fructose-1,6-bisphosphatase II: MSMTP_2421.
- D-Fructose 1,6-bisphosphate <=> 6-Deoxy-5-ketofructose 1-phosphate. Methylglyoxal + D-Fructose 1,6-bisphosphate <=> D-Glyceraldehyde 3-phosphate + 6-Deoxy-5-ketofructose 1-phosphate (R10049, EC 2.2.1.11). Catalysed by fructose-bisphosphate aldolase / 6-deoxy-5-ketofructose 1-phosphate synthase: MSMTP_0658.
- L-Aspartate 4-semialdehyde + 6-Deoxy-5-ketofructose 1-phosphate <=> 2-Amino-3,7-dideoxy-D-threo-hept-6-ulosonic acid. L-Aspartate 4-semialdehyde + 6-Deoxy-5-ketofructose 1-phosphate <=> 2-Amino-3,7-dideoxy-D-threo-hept-6-ulosonic acid + Hydroxypyruvaldehyde phosphate (R08568, EC 2.2.1.10). Catalysed by fructose-bisphosphate aldolase / 2-amino-3,7-dideoxy-D-threo-hept-6-ulosonate synthase: MSMTP_0060, MSMTP_2943.
- 2-Amino-3,7-dideoxy-D-threo-hept-6-ulosonic acid <=> 3-Dehydroquinate. 2-Amino-3,7-dideoxy-D-threo-hept-6-ulosonic acid + H2O + NAD+ <=> 3-Dehydroquinate + Ammonia + NADH + H+ (R08569, EC 1.4.1.24). Catalysed by 3-dehydroquinate synthase II: MSMTP_0059.
- D-Fructose 6-phosphate <=> D-Fructose 1,6-bisphosphate. ADP + D-Fructose 6-phosphate <=> AMP + D-Fructose 1,6-bisphosphate (R05805, EC 2.7.1.146). Catalysed by ADP-dependent phosphofructokinase/glucokinase: MSMTP_2385, MSMTP_2386.
- Sirohydrochlorin <=> Nickel-sirohydrochlorin. Sirohydrochlorin + Nickel(2+) <=> Nickel-sirohydrochlorin + 2 H+ (R11626, EC 4.99.1.11). Catalysed by sirohydrochlorin cobalto/nickelchelatase: MSMTP_0889, MSMTP_0890.
- Nickel-sirohydrochlorin <=> Nickel-sirohydrochlorin a,c-diamide. Nickel-sirohydrochlorin + 2 ATP + 2 L-Glutamine + 2 H2O <=> Nickel-sirohydrochlorin a,c-diamide + 2 ADP + 2 L-Glutamate + 2 Orthophosphate (R11627, EC 6.3.5.12). Catalysed by Ni-sirohydrochlorin a,c-diamide synthase: MSMTP_0885.
- Nickel-sirohydrochlorin a,c-diamide <=> 15,17(3)-Seco-F430-17(3)-acid. ATP + Nickel-sirohydrochlorin a,c-diamide + 3 Reduced acceptor + H2O <=> ADP + Orthophosphate + 15,17(3)-Seco-F430-17(3)-acid + 3 Acceptor (R11628, EC 6.3.3.7). Catalysed by Ni-sirohydrochlorin a,c-diamide reductive cyclase subunit CfbC: MSMTP_0886; Ni-sirohydrochlorin a,c-diamide reductive cyclase subunit CfbD: MSMTP_0887.
- 15,17(3)-Seco-F430-17(3)-acid <=> Coenzyme F430. 15,17(3)-Seco-F430-17(3)-acid + ATP <=> Coenzyme F430 + ADP + Orthophosphate (R11629, EC 6.4.1.9). Catalysed by coenzyme F430 synthetase: MSMTP_0888.
- Indole <=> L-Tryptophan. L-Serine + Indole <=> L-Tryptophan + H2O (R00674, EC 4.2.1.20). Catalysed by tryptophan synthase alpha chain: MSMTP_1536; tryptophan synthase beta chain: MSMTP_1537; tryptophan synthase beta chain: MSMTP_2343.
- L-Arginine <=> L-Citrulline. L-Arginine + H2O <=> L-Citrulline + Ammonia (R00552, EC 3.5.3.6). Catalysed by arginine deiminase: MSMTP_2650.
- L-Arginine <=> Agmatine. L-Arginine <=> Agmatine + CO2 (R00566, EC 4.1.1.19). Catalysed by arginine decarboxylase: MSMTP_1988, MSMTP_2223.
- Agmatine <=> Putrescine. Agmatine + H2O <=> Putrescine + Urea (R01157, EC 3.5.3.11). Catalysed by agmatinase: MSMTP_0447.
- Prephenate <=> 3-(4-Hydroxyphenyl)pyruvate. Prephenate + NAD+ <=> 3-(4-Hydroxyphenyl)pyruvate + CO2 + NADH + H+ (R01728, EC 1.3.1.12). Catalysed by prephenate dehydrogenase: MSMTP_0056.
- Isocitrate <=> 2-Oxoglutarate. Isocitrate + NAD+ <=> 2-Oxoglutarate + CO2 + NADH + H+ (R00709, EC 1.1.1.41). Catalysed by isocitrate dehydrogenase (NAD+): MSMTP_0334.
- (S)-Malate <=> Fumarate. (S)-Malate <=> Fumarate + H2O (R01082, EC 4.2.1.2). Catalysed by fumarate hydratase subunit alpha: MSMTP_1766; fumarate hydratase subunit beta: MSMTP_1767; fumarate hydratase, class II: MSMTP_2145.
- D-Glucose 1-phosphate <=> alpha-D-Glucose 6-phosphate (R00959, EC 5.4.2.2). Catalysed by phosphomannomutase / phosphoglucomutase: MSMTP_3044.
- alpha-D-Glucose 6-phosphate <=> beta-D-Glucose 6-phosphate (R02739, EC 5.3.1.9). Catalysed by glucose-6-phosphate isomerase, archaeal: MSMTP_0145, MSMTP_2621.
- alpha-D-Glucose 6-phosphate <=> beta-D-Fructose 6-phosphate (R02740, EC 5.3.1.9). Catalysed by glucose-6-phosphate isomerase, archaeal: MSMTP_0145, MSMTP_2621.
- alpha-D-Glucose 6-phosphate <=> D-Fructose 6-phosphate (R13199, EC 5.3.1.9). Catalysed by glucose-6-phosphate isomerase, archaeal: MSMTP_0145, MSMTP_2621.
- D-Glucose 1-phosphate <=> D-Glucose 6-phosphate (R08639, EC 5.4.2.2). Catalysed by phosphomannomutase / phosphoglucomutase: MSMTP_3044.
- D-Glucose 6-phosphate <=> D-Fructose 6-phosphate (R00771, EC 5.3.1.9). Catalysed by glucose-6-phosphate isomerase, archaeal: MSMTP_0145, MSMTP_2621.
- D-Glucose 6-phosphate <=> 1D-myo-Inositol 3-phosphate (R07324, EC 5.5.1.4). Catalysed by myo-inositol-1-phosphate synthase: MSMTP_1605, MSMTP_3187.
- 1D-myo-Inositol 3-phosphate <=> myo-Inositol. 1D-myo-Inositol 3-phosphate + H2O <=> myo-Inositol + Orthophosphate (R01187, EC 3.1.3.25). Catalysed by myo-inositol-1(or 4)-monophosphatase: MSMTP_1361.
- Starch <=> D-Glucose 1-phosphate. Starch + Orthophosphate <=> Amylose + D-Glucose 1-phosphate (R02111, EC 2.4.1.1). Catalysed by glycogen phosphorylase: MSMTP_1818.
- Starch <=> Maltose + Dextrin. Starch <=> Dextrin + Maltose (R02112, EC 3.2.1.1). Catalysed by alpha-amylase: MSMTP_0490; alpha-amylase: MSMTP_0489.
- Maltodextrin <=> Maltose. Maltodextrin + H2O <=> Maltose (R11262, EC 3.2.1.1). Catalysed by alpha-amylase: MSMTP_0490; alpha-amylase: MSMTP_0489.
- L-Homoserine <=> O-Succinyl-L-homoserine. Succinyl-CoA + L-Homoserine <=> CoA + O-Succinyl-L-homoserine (R01777, EC 2.3.1.46). Catalysed by homoserine O-acetyltransferase/O-succinyltransferase: MSMTP_1241.
- Succinate <=> Fumarate. Quinone + Succinate <=> Hydroquinone + Fumarate (R02164, EC 1.3.5.1). Catalysed by succinate dehydrogenase flavoprotein subunit: MSMTP_2147; succinate dehydrogenase iron-sulfur subunit: MSMTP_2146.
- Succinate <=> Fumarate. Fumarate + Coenzyme M + Coenzyme B <=> Succinate + Coenzyme M 7-mercaptoheptanoylthreonine-phosphate heterodisulfide (R10660, EC 1.3.4.1). Catalysed by fumarate reductase (CoM/CoB) subunit B: MSMTP_0027.
- AMP <=> ADP. ATP + AMP <=> 2 ADP (R00127, EC 2.7.4.3). Catalysed by adenylate kinase: MSMTP_2457; adenylate kinase: MSMTP_0749.
- IMP <=> 1-(5'-Phosphoribosyl)-5-formamido-4-imidazolecarboxamide. IMP + H2O <=> 1-(5'-Phosphoribosyl)-5-formamido-4-imidazolecarboxamide (R01127, EC 3.5.4.10). Catalysed by phosphoribosylaminoimidazolecarboxamide formyltransferase / IMP cyclohydrolase: MSMTP_0466.
- Xanthosine 5'-phosphate <=> Xanthosine. Xanthosine 5'-phosphate + H2O <=> Xanthosine + Orthophosphate (R02719, EC 3.1.3.5). Catalysed by 5'/3'-nucleotidase: MSMTP_3163.
- L-Asparagine <=> L-Aspartate. ATP + L-Aspartate + L-Glutamine + H2O <=> AMP + Diphosphate + L-Asparagine + L-Glutamate (R00578, EC 6.3.5.4). Catalysed by asparagine synthase (glutamine-hydrolysing): MSMTP_1386.
- 5-Phosphoribosylamine <=> 5-Phospho-alpha-D-ribose 1-diphosphate. 5-Phosphoribosylamine + Diphosphate + L-Glutamate <=> L-Glutamine + 5-Phospho-alpha-D-ribose 1-diphosphate + H2O (R01072, EC 2.4.2.14). Catalysed by amidophosphoribosyltransferase: MSMTP_2340.
- L-Leucine <=> 4-Methyl-2-oxopentanoate. L-Leucine + 2-Oxoglutarate <=> 4-Methyl-2-oxopentanoate + L-Glutamate (R01090, EC 2.6.1.42). Catalysed by branched-chain amino acid aminotransferase: MSMTP_0288.
- beta-D-Glucose <=> beta-D-Glucose 6-phosphate. beta-D-Glucose + ADP <=> beta-D-Glucose 6-phosphate + AMP (R09086, EC 2.7.1.147). Catalysed by ADP-dependent phosphofructokinase/glucokinase: MSMTP_2385, MSMTP_2386.
- Homoisocitrate <=> 2-Oxoadipate. Homoisocitrate + NAD+ <=> 2-Oxoadipate + CO2 + NADH + H+ (R01934, EC 1.1.1.87). Catalysed by methanogen homoisocitrate dehydrogenase: MSMTP_0734.
- N-Acetylornithine <=> N-Acetyl-L-glutamate 5-semialdehyde. N-Acetylornithine + 2-Oxoglutarate <=> N-Acetyl-L-glutamate 5-semialdehyde + L-Glutamate (R02283, EC 2.6.1.11). Catalysed by acetylornithine/N-succinyldiaminopimelate aminotransferase: MSMTP_3151.
- 5-Phosphoribosylamine <=> 5'-Phosphoribosylglycinamide. ATP + 5-Phosphoribosylamine + Glycine <=> ADP + Orthophosphate + 5'-Phosphoribosylglycinamide (R04144, EC 6.3.4.13). Catalysed by phosphoribosylamine---glycine ligase: MSMTP_1150.
- 5'-Phosphoribosylglycinamide <=> 5'-Phosphoribosyl-N-formylglycinamide. 10-Formyltetrahydrofolate + 5'-Phosphoribosylglycinamide <=> Tetrahydrofolate + 5'-Phosphoribosyl-N-formylglycinamide (R04325, EC 2.1.2.2). Catalysed by phosphoribosylglycinamide formyltransferase 1: MSMTP_2361.
- 5'-Phosphoribosyl-N-formylglycinamide <=> 2-(Formamido)-N1-(5'-phosphoribosyl)acetamidine. ATP + 5'-Phosphoribosyl-N-formylglycinamide + L-Glutamine + H2O <=> ADP + Orthophosphate + 2-(Formamido)-N1-(5'-phosphoribosyl)acetamidine + L-Glutamate (R04463, EC 6.3.5.3). Catalysed by phosphoribosylformylglycinamidine synthase subunit PurS: MSMTP_1388; phosphoribosylformylglycinamidine synthase subunit PurQ / glutaminase: MSMTP_1389; phosphoribosylformylglycinamidine synthase subunit PurL: MSMTP_0491.
- 2-(Formamido)-N1-(5'-phosphoribosyl)acetamidine <=> Aminoimidazole ribotide. ATP + 2-(Formamido)-N1-(5'-phosphoribosyl)acetamidine <=> ADP + Orthophosphate + Aminoimidazole ribotide (R04208, EC 6.3.3.1). Catalysed by phosphoribosylformylglycinamidine cyclo-ligase: MSMTP_3141.
- 5-Carboxyamino-1-(5-phospho-D-ribosyl)imidazole <=> 1-(5-Phospho-D-ribosyl)-5-amino-4-imidazolecarboxylate (R07405, EC 5.4.99.18). Catalysed by 5-(carboxyamino)imidazole ribonucleotide mutase: MSMTP_2171.
- 1-(5-Phospho-D-ribosyl)-5-amino-4-imidazolecarboxylate <=> 1-(5'-Phosphoribosyl)-5-amino-4-(N-succinocarboxamide)-imidazole. ATP + 1-(5-Phospho-D-ribosyl)-5-amino-4-imidazolecarboxylate + L-Aspartate <=> ADP + Orthophosphate + 1-(5'-Phosphoribosyl)-5-amino-4-(N-succinocarboxamide)-imidazole (R04591, EC 6.3.2.6). Catalysed by phosphoribosylaminoimidazole-succinocarboxamide synthase: MSMTP_0495.
- 1-(5'-Phosphoribosyl)-5-amino-4-(N-succinocarboxamide)-imidazole <=> 1-(5'-Phosphoribosyl)-5-amino-4-imidazolecarboxamide. 1-(5'-Phosphoribosyl)-5-amino-4-(N-succinocarboxamide)-imidazole <=> Fumarate + 1-(5'-Phosphoribosyl)-5-amino-4-imidazolecarboxamide (R04559, EC 4.3.2.2). Catalysed by adenylosuccinate lyase: MSMTP_0423.
- 1-(5'-Phosphoribosyl)-5-amino-4-imidazolecarboxamide <=> 1-(5'-Phosphoribosyl)-5-formamido-4-imidazolecarboxamide. 10-Formyltetrahydrofolate + 1-(5'-Phosphoribosyl)-5-amino-4-imidazolecarboxamide <=> Tetrahydrofolate + 1-(5'-Phosphoribosyl)-5-formamido-4-imidazolecarboxamide (R04560, EC 2.1.2.3). Catalysed by phosphoribosylaminoimidazolecarboxamide formyltransferase / IMP cyclohydrolase: MSMTP_0466.
- 1-(5'-Phosphoribosyl)-5-amino-4-imidazolecarboxamide <=> 1-(5'-Phosphoribosyl)-5-formamido-4-imidazolecarboxamide. Formate + ATP + 1-(5'-Phosphoribosyl)-5-amino-4-imidazolecarboxamide <=> ADP + Orthophosphate + 1-(5'-Phosphoribosyl)-5-formamido-4-imidazolecarboxamide (R06975, EC 6.3.4.23). Catalysed by 5-formaminoimidazole-4-carboxamide-1-(beta)-D-ribofuranosyl 5'-monophosphate synthetase: MSMTP_0909, MSMTP_3081.
- Homoisocitrate <=> (Z)-But-1-ene-1,2,4-tricarboxylate. Homoisocitrate <=> (Z)-But-1-ene-1,2,4-tricarboxylate + H2O (R04371, EC 4.2.1.114). Catalysed by methanogen homoaconitase large subunit: MSMTP_2281; methanogen homoaconitase small subunit: MSMTP_0731.
- alpha-D-Glucose <=> alpha-D-Glucose 6-phosphate. alpha-D-Glucose + ADP <=> alpha-D-Glucose 6-phosphate + AMP (R09085, EC 2.7.1.147). Catalysed by ADP-dependent phosphofructokinase/glucokinase: MSMTP_2385, MSMTP_2386.
- UDP-glucose <=> D-Glucose 1-phosphate. UTP + D-Glucose 1-phosphate <=> Diphosphate + UDP-glucose (R00289, EC 2.7.7.9). Catalysed by UTP--glucose-1-phosphate uridylyltransferase: MSMTP_0211.
- D-Fructose <=> D-Fructose 6-phosphate. ATP + D-Fructose <=> ADP + D-Fructose 6-phosphate (R00760, EC 2.7.1.4). Catalysed by fructokinase: MSMTP_1828.

## Other genes on the map
- MSMTP_2862: Pyruvate,phosphate dikinase [K01006; EC 2.7.9.1]

## Modules complete in this genome
- Valine/isoleucine biosynthesis, pyruvate => valine / 2-oxobutanoate => isoleucine (M00019)
- Tryptophan biosynthesis, chorismate => tryptophan (M00023)
- C10-C20 isoprenoid biosynthesis, bacteria (M00364)
- C10-C20 isoprenoid biosynthesis, archaea (M00365)
- Leucine biosynthesis, 2-oxoisovalerate => 2-oxoisocaproate (M00432)
- C5 isoprenoid biosynthesis, mevalonate pathway, archaea (M00849)
- Heme biosynthesis, archaea, siroheme => heme (M00847)
- dTDP-L-Rha biosynthesis, Glc-1P => dTDP-L-Rha (M00793)

## Related pathways
- Glycolysis / Gluconeogenesis; Citrate cycle (TCA cycle); Pentose phosphate pathway; Ubiquinone and other terpenoid-quinone biosynthesis; Arginine biosynthesis; Purine metabolism; Alanine, aspartate and glutamate metabolism; Glycine, serine and threonine metabolism; Monobactam biosynthesis; Cysteine and methionine metabolism; Valine, leucine and isoleucine degradation; Valine, leucine and isoleucine biosynthesis; Lysine biosynthesis; Carbapenem biosynthesis; Histidine metabolism; Tryptophan metabolism; Phenylalanine, tyrosine and tryptophan biosynthesis; Novobiocin biosynthesis; Starch and sucrose metabolism; Streptomycin biosynthesis; Polyketide sugar unit biosynthesis; Acarbose and validamycin biosynthesis; Glycerophospholipid metabolism; Glyoxylate and dicarboxylate metabolism; Butanoate metabolism; Riboflavin metabolism; Pantothenate and CoA biosynthesis; Porphyrin metabolism; Terpenoid backbone biosynthesis; Biosynthesis of various plant secondary metabolites
